model_1 (rafaefarrukh/BSc_Thesis): Coenzymes and prosthetic groups
Organism: an organism or community that the file does not name
5 reactions and 5 genes.
The model file names no subsystems; reactions are grouped by the subsystem or pathway that their identifiers have in BiGG, VMH, KEGG or MetaCyc, so a group may be only a fragment of its pathway.

- 5-amino-1-(5-phospho-D-ribosyl)imidazole + H2O => 4-Amino-5-hydroxymethyl-2-methylpyrimidine + Glycolaldehyde + 0.5 O2 + Phosphate in the cytosol. 4 amino 5 hydroxymethyl 2 methylpyrimidine synthetase, encoded by BHNFPM_01231.
- Fe2+ + Protoporphyrin => 2 H+ + Protoheme in the cytosol. Heme B synthesis reaction (EC 4.99.1.1), encoded by BHNFPM_01648.
- 2 S-Adenosyl-L-methionine + Uroporphyrinogen III => 2 S-Adenosyl-L-homocysteine + 2 H+ + Dihydrosirohydrochlorin in the cytosol. Uroporphyrinogen methyltransferase (EC 2.1.1.107), encoded by BHNFPM_02413.
- NAD+ + Dihydrosirohydrochlorin => H+ + NADH + Sirohydrochlorin in the cytosol. Sirohydrochlorin dehydrogenase  NAD (EC 1.3.1.76), encoded by BHNFPM_02411.
- Fe2+ + Sirohydrochlorin => 2 H+ + Siroheme in the cytosol. Sirohydrochlorin ferrochetalase (EC 4.99.1.4), encoded by BHNFPM_02412.